AGORA2 Staphylococcus aureus M0104: Transport, extracellular (part 1 of 2)
Organism: Staphylococcus aureus M0104
190 reactions and 146 genes.

1. 2-Oxobutanoate transport via proton symport, reversible (2OBUTt2r)
   2-Oxobutanoate [extracellular space] + H+ [extracellular space] <-> 2-Oxobutanoate [cytosol] + H+ [cytosol]

2. Acetaldehyde Reversible Transport (ACALDt)
   Acetaldehyde [extracellular space] <-> Acetaldehyde [cytosol]

3. N-Acetyl-D-glucosamine transport via PEP:Pyr PTS (ACGApts), EC 2.7.1.69
   N-acetyl-D-glucosamine [extracellular space] + Phosphoenolpyruvate [cytosol] -> N-acetyl-D-glucosamine 6-phosphate(2-) [cytosol] + Pyruvate [cytosol]
   Genes: B952_RS12765 and (B952_RS08825 or B952_RS16355) and (B952_RS08825 or B952_RS16355) and unknown gene

4. N-acetylneuraminic acid uptake via ABC transporter (ACNAMabc)
   N-acetylneuraminate [extracellular space] + ATP [cytosol] + H2O [cytosol] -> N-acetylneuraminate [cytosol] + ADP [cytosol] + H+ [cytosol] + phosphate [cytosol]

5. R acetoin diffusion (ACTNdiff)
   (R)-Acetoin [extracellular space] <-> (R)-Acetoin [cytosol]

6. acetate transporter (ACtr)
   Acetate [extracellular space] <-> Acetate [cytosol]

7. Adenosine Transport Cnt3 (ADNCNT3tc)
   Adenosine [extracellular space] + H+ [extracellular space] <-> Adenosine [cytosol] + H+ [cytosol]
   Genes: B952_RS10065

8. 2-oxoglutarate reversible transport via symport (AKGt2r)
   2-Oxoglutarate [extracellular space] + H+ [extracellular space] <-> 2-Oxoglutarate [cytosol] + H+ [cytosol]
   Genes: B952_RS07495

9. L-alanyl-L-aspartate transport via ABC system (ALAASPabc)
   L-alanyl-L-aspartate [extracellular space] + ATP [cytosol] + H2O [cytosol] -> ADP [cytosol] + L-alanyl-L-aspartate [cytosol] + H+ [cytosol] + phosphate [cytosol]
   Genes: (B952_RS12300 or B952_RS12320) or (B952_RS12330 or B952_RS12290) or (B952_RS12315 or B952_RS12295) or B952_RS06380 or (B952_RS08685 or B952_RS12310 or B952_RS12305)

10. L-alanyl-L-glutamine transport via ABC system (ALAGLNabc)
   L-alanyl-L-glutamine [extracellular space] + ATP [cytosol] + H2O [cytosol] -> ADP [cytosol] + L-alanyl-L-glutamine [cytosol] + H+ [cytosol] + phosphate [cytosol]
   Genes: (B952_RS12320 or B952_RS12300) or (B952_RS12290 or B952_RS12330) or (B952_RS12315 or B952_RS12295) or B952_RS06380 or (B952_RS12305 or B952_RS12310 or B952_RS08685)

11. L-alanyl-L-glutamate transport via ABC system (ALAGLUabc)
   L-alanyl-L-glutamate [extracellular space] + ATP [cytosol] + H2O [cytosol] -> ADP [cytosol] + L-alanyl-L-glutamate [cytosol] + H+ [cytosol] + phosphate [cytosol]
   Genes: (B952_RS12300 or B952_RS12320) or (B952_RS12330 or B952_RS12290) or (B952_RS12295 or B952_RS12315) or B952_RS06380 or (B952_RS08685 or B952_RS12310 or B952_RS12305)

12. L-alanylglycine transport via ABC system (ALAGLYabc)
   L-alanylglycine [extracellular space] + ATP [cytosol] + H2O [cytosol] -> ADP [cytosol] + L-alanylglycine [cytosol] + H+ [cytosol] + phosphate [cytosol]
   Genes: (B952_RS12300 or B952_RS12320) or (B952_RS12290 or B952_RS12330) or (B952_RS12315 or B952_RS12295) or B952_RS06380 or (B952_RS08685 or B952_RS12310 or B952_RS12305)

13. L-alanyl-L-histidine transport via ABC system (ALAHISabc)
   L-alanyl-L-histidine [extracellular space] + ATP [cytosol] + H2O [cytosol] -> ADP [cytosol] + L-alanyl-L-histidine [cytosol] + H+ [cytosol] + phosphate [cytosol]
   Genes: (B952_RS12320 or B952_RS12300) or (B952_RS12330 or B952_RS12290) or (B952_RS12315 or B952_RS12295) or B952_RS06380 or (B952_RS08685 or B952_RS12310 or B952_RS12305)

14. L-alanyl-L-leucine transport via ABC system (ALALEUabc)
   L-alanyl-L-leucine [extracellular space] + ATP [cytosol] + H2O [cytosol] -> ADP [cytosol] + L-alanyl-L-leucine [cytosol] + H+ [cytosol] + phosphate [cytosol]
   Genes: (B952_RS12320 or B952_RS12300) or (B952_RS12330 or B952_RS12290) or (B952_RS12315 or B952_RS12295) or B952_RS06380 or (B952_RS08685 or B952_RS12310 or B952_RS12305)

15. Transport of Alanine via Pat4 (ALAPAT4te)
   L-alanine [extracellular space] <-> L-alanine [cytosol]
   Genes: 1224919.3.425.peg or 1224919.3.2428.peg

16. L-alanyl-L-threonine transport via ABC system (ALATHRabc)
   L-alanyl-L-threonine [extracellular space] + ATP [cytosol] + H2O [cytosol] -> ADP [cytosol] + L-alanyl-L-threonine [cytosol] + H+ [cytosol] + phosphate [cytosol]
   Genes: (B952_RS12300 or B952_RS12320) or (B952_RS12290 or B952_RS12330) or (B952_RS12315 or B952_RS12295) or B952_RS06380 or (B952_RS12310 or B952_RS08685 or B952_RS12305)

17. L-alanine transport in via proton symport (ALAt2)
   L-alanine [extracellular space] + H+ [extracellular space] -> L-alanine [cytosol] + H+ [cytosol]
   Genes: B952_RS14300

18. Alanine-Sodium Symporter (ALAt4)
   L-alanine [extracellular space] + Sodium [extracellular space] -> L-alanine [cytosol] + Sodium [cytosol]
   Genes: B952_RS12415

19. arbutin transport via PEP:Pyr PTS (ARBTpts)
   Arbutin [extracellular space] + Phosphoenolpyruvate [cytosol] -> Arbutin 6-phosphate [cytosol] + Pyruvate [cytosol]
   Genes: unknown gene and B952_RS12765 and unknown genes

20. L-arabinose transport via ABC system (ARBabc), EC 3.6.3.17
   L-arabinose [extracellular space] + ATP [cytosol] + H2O [cytosol] -> ADP [cytosol] + L-arabinose [cytosol] + H+ [cytosol] + phosphate [cytosol]
   Genes: B952_RS08570

21. L-arginine transport via ABC system (ARGabc), EC 3.6.3.21
   L-arginine [extracellular space] + ATP [cytosol] + H2O [cytosol] -> ADP [cytosol] + L-arginine [cytosol] + H+ [cytosol] + phosphate [cytosol]
   Genes: 1224919.3.2585_30.peg

22. Y+Lat2 Utilized Transport (r1667)
   L-arginine [extracellular space] + Ornithine [cytosol] <-> L-arginine [cytosol] + Ornithine [extracellular space]
   Genes: 1224919.3.616.peg or 1224919.3.755.peg

23. arsenobetaine transport in via ABC system (ARSENBabc)
   Arsenobetaine [extracellular space] + ATP [cytosol] + H2O [cytosol] -> ADP [cytosol] + Arsenobetaine [cytosol] + H+ [cytosol] + phosphate [cytosol]
   Genes: unknown genes and B952_RS11055

24. arsenobetaine transport in via proton symport (ARSENBt2)
   Arsenobetaine [extracellular space] + H+ [extracellular space] <-> Arsenobetaine [cytosol] + H+ [cytosol]
   Genes: B952_RS14265 or B952_RS05020

25. arsenite transport via diffusion (ASO3t)
   arsenite [extracellular space] <-> arsenite [cytosol]
   Genes: B952_RS16580

26. Arsenate transport via permease (ASO4t)
   arsenate [extracellular space] <-> arsenate [cytosol]
   Genes: B952_RS16580

27. L-aspartate reversible transport via proton symport (ASPt2r)
   L-aspartate [extracellular space] + H+ [extracellular space] <-> L-aspartate [cytosol] + H+ [cytosol]
   Genes: B952_RS05970

28. Biotin transport via ABC system (BTNabc)
   ATP [cytosol] + Biotin [extracellular space] + H2O [cytosol] -> ADP [cytosol] + Biotin [cytosol] + H+ [cytosol] + phosphate [cytosol]

29. Benzamide transport via proton symport (BZAMt2r)
   Benzamide [extracellular space] + H+ [extracellular space] <-> Benzamide [cytosol] + H+ [cytosol]

30. beta-glucuronidase reaction product export Benzoate (BZte)
   benzoate [cytosol] -> benzoate [extracellular space]

31. Calcium transport via proton antiport, irreversible (CAt4i)
   calcium(2+) [extracellular space] + H+ [cytosol] -> calcium(2+) [cytosol] + H+ [extracellular space]

32. cadmium transport out via ABC system (CD2abc1), EC 3.6.3.3, 3.6.3.46
   ATP [cytosol] + Cadmium [cytosol] + H2O [cytosol] -> ADP [cytosol] + Cadmium [extracellular space] + H+ [cytosol] + phosphate [cytosol]
   Genes: B952_RS06820

33. L-cysteinylglycine transport via ABC system (CGLYabc)
   ATP [cytosol] + L-cysteinylglycine [extracellular space] + H2O [cytosol] -> ADP [cytosol] + L-cysteinylglycine [cytosol] + H+ [cytosol] + phosphate [cytosol]
   Genes: (B952_RS12300 or B952_RS12320) or (B952_RS12290 or B952_RS12330) or (B952_RS12295 or B952_RS12315) or B952_RS06380 or (B952_RS12310 or B952_RS08685 or B952_RS12305)

34. choline transport via ABC system (CHLabc)
   ATP [cytosol] + Choline [extracellular space] + H2O [cytosol] -> ADP [cytosol] + Choline [cytosol] + H+ [cytosol] + phosphate [cytosol]
   Genes: (B952_RS06285 and B952_RS06280 and B952_RS06290 and B952_RS06275) or B952_RS11060

35. choline transport via proton symport, reversible (CHLt2r)
   Choline [extracellular space] + H+ [extracellular space] <-> Choline [cytosol] + H+ [cytosol]
   Genes: B952_RS07100

36. Choline ABC transport (CHOLabc)
   ATP [cytosol] + Choline sulfate [extracellular space] + H2O [cytosol] -> ADP [cytosol] + Choline sulfate [cytosol] + H+ [cytosol] + phosphate [cytosol]
   Genes: B952_RS06290 and B952_RS06275 and B952_RS06280 and B952_RS06285

37. CO2 Transporter via Diffusion (CO2t)
   CO2 [extracellular space] <-> CO2 [cytosol]

38. cobalt transport in/out via permease (no H+) (COBALTt5)
   Co2+ [cytosol] <-> Co2+ [extracellular space]
   Genes: B952_RS05940 or B952_RS05790

39. L-carnitine transport via ABC system (CRNabc)
   ATP [cytosol] + L-Carnitine [extracellular space] + H2O [cytosol] -> ADP [cytosol] + L-Carnitine [cytosol] + H+ [cytosol] + phosphate [cytosol]
   Genes: B952_RS06285 and B952_RS06280 and B952_RS06275 and B952_RS06290

40. Crotono-betaine ABC transport (CTBTabc)
   ATP [cytosol] + crotonobetaine [extracellular space] + H2O [cytosol] -> ADP [cytosol] + crotonobetaine [cytosol] + H+ [cytosol] + phosphate [cytosol]
   Genes: unknown genes and B952_RS11055

41. L-cysteine transport via ABC system (CYSabc), EC 3.6.3.21
   ATP [cytosol] + L-cysteine [extracellular space] + H2O [cytosol] -> ADP [cytosol] + L-cysteine [cytosol] + H+ [cytosol] + phosphate [cytosol]
   Genes: B952_RS06120

42. cytidine transport in via proton symport (CYTDt2)
   Cytidine [extracellular space] + H+ [extracellular space] -> Cytidine [cytosol] + H+ [cytosol]
   Genes: B952_RS10065

43. Cytidine Transport in via Sodium Symport (CYTDt4)
   Cytidine [extracellular space] + Sodium [extracellular space] -> Cytidine [cytosol] + Sodium [cytosol]
   Genes: B952_RS09050

44. diacetyl transport out via proton antiport (DACTt3)
   Diacetyl [cytosol] + H+ [extracellular space] -> Diacetyl [extracellular space] + H+ [cytosol]

45. deoxyadenosine transport in via proton symport reversible (DADNt2r)
   2-deoxyadenosine [extracellular space] + H+ [extracellular space] <-> 2-deoxyadenosine [cytosol] + H+ [cytosol]
   Genes: B952_RS10065 and unknown gene

46. D-Alanine Transport via Proton Symport (DALAt2r)
   D-alanine [extracellular space] + H+ [extracellular space] <-> D-alanine [cytosol] + H+ [cytosol]
   Genes: (B952_RS06240 or B952_RS16210) or B952_RS14300 or ((B952_RS06240 or B952_RS16210) and unknown gene)

47. deoxycytidine transport in via proton symport reversible (DCYTt2r)
   Deoxycytidine [extracellular space] + H+ [extracellular space] <-> Deoxycytidine [cytosol] + H+ [cytosol]
   Genes: B952_RS10065

48. Gemcitabine (2,2-difluorodeoxycytidine) Purine nucleoside ABC transporter (DFDCYTDabc)
   ATP [cytosol] + Gemcitabine [extracellular space] + H2O [cytosol] -> ADP [cytosol] + Gemcitabine [cytosol] + H+ [cytosol] + phosphate [cytosol]

49. 2,2-Difluorodeoxyuridine export (DFDURIte)
   2,2-Difluorodeoxyuridine [cytosol] -> 2,2-Difluorodeoxyuridine [extracellular space]

50. deoxyguanosine transport in via proton symport (DGSNt2)
   Deoxyguanosine [extracellular space] + H+ [extracellular space] -> Deoxyguanosine [cytosol] + H+ [cytosol]
   Genes: B952_RS10065

51. deoxyinosine transport in via proton symport (DINSt2)
   Deoxyinosine [extracellular space] + H+ [extracellular space] -> Deoxyinosine [cytosol] + H+ [cytosol]
   Genes: B952_RS10065

52. Deoxyribose transport via ABC system (DRIBabc)
   ATP [cytosol] + 2-deoxy-D-ribose [extracellular space] + H2O [cytosol] -> ADP [cytosol] + 2-deoxy-D-ribose [cytosol] + H+ [cytosol] + phosphate [cytosol]
   Genes: B952_RS08845 and unknown genes

53. d_Serine transport via proton symport (DSERt2r)
   H+ [extracellular space] + D-serine [extracellular space] <-> H+ [cytosol] + D-serine [cytosol]
   Genes: B952_RS16210 or B952_RS06240

54. deoxyuridine transport in via proton symport (DURIt2)
   Deoxyuridine [extracellular space] + H+ [extracellular space] -> Deoxyuridine [cytosol] + H+ [cytosol]
   Genes: B952_RS10065

55. D-Lactate Transport via Proton Symport (D_LACt2)
   H+ [extracellular space] + D-lactate [extracellular space] <-> H+ [cytosol] + D-lactate [cytosol]

56. ethanol reversible transport via proton symport (ETOHt2r)
   Ethanol [extracellular space] + H+ [extracellular space] <-> Ethanol [cytosol] + H+ [cytosol]

57. Fucose 1-phosphate transport via phosphate antiport (F1PPt)
   L-Fucose 1-phosphate [extracellular space] + 2 phosphate [cytosol] <-> L-Fucose 1-phosphate [cytosol] + 2 phosphate [extracellular space]
   Genes: B952_RS08610

58. iron (II) transport via ABC system (FE2abc)
   ATP [cytosol] + Fe2+ [extracellular space] + H2O [cytosol] -> ADP [cytosol] + Fe2+ [cytosol] + H+ [cytosol] + phosphate [cytosol]
   Genes: B952_RS06945 or B952_RS06785

59. iron (III) transport via ABC system (FE3abc), EC 3.6.3.30
   ATP [cytosol] + Fe3+ [extracellular space] + H2O [cytosol] -> ADP [cytosol] + Fe3+ [cytosol] + H+ [cytosol] + phosphate [cytosol]

60. iron III transport (FE3t4)
   Fe3+ [extracellular space] -> Fe3+ [cytosol]
   Genes: B952_RS09195 and B952_RS09200

61. Ferrichrome transport via ABC module (FECRMabc)
   ATP [cytosol] + Ferrichrome [extracellular space] + H2O [cytosol] -> ADP [cytosol] + Ferrichrome [cytosol] + H+ [cytosol] + phosphate [cytosol]
   Genes: ((B952_RS11110 or B952_RS11115) and B952_RS11120 and B952_RS11125) or unknown genes and B952_RS10690) or (B952_RS04975 and B952_RS04970) or (B952_RS04980 or B952_RS08085 or B952_RS12535)

62. iron (III) dicitrate transport via ABC system (FEDCabc)
   ATP [cytosol] + 2 Citrate [extracellular space] + Fe3+ [extracellular space] + H2O [cytosol] -> ADP [cytosol] + 2 Citrate [cytosol] + Fe3+ [cytosol] + H+ [cytosol] + phosphate [cytosol]
   Genes: B952_RS10505

63. Folate Transport by ABCa11 (FOLABCCte)
   ATP [cytosol] + Folate [cytosol] + H2O [cytosol] -> ADP [cytosol] + Folate [extracellular space] + H+ [cytosol] + phosphate [cytosol]
   Genes: 1224919.3.210_27.peg or 1224919.3.211_27.peg

64. formate transport in via proton symport (FORt2r)
   Formate [extracellular space] + H+ [extracellular space] <-> Formate [cytosol] + H+ [cytosol]
   Genes: B952_RS09015 or B952_RS06065

65. D-fructose transport via PEP:Pyr PTS (FRUpts)
   D-Fructose [extracellular space] + Phosphoenolpyruvate [cytosol] -> D-Fructose 1-phosphate [cytosol] + Pyruvate [cytosol]
   Genes: unknown gene and B952_RS10950 and B952_RS12765 and B952_RS10950 and B952_RS10950

66. Glucose-6-phosphate transport via phosphate antiport (G6Pt6_2)
   D-Glucose 6-phosphate [extracellular space] + 2 phosphate [cytosol] -> D-Glucose 6-phosphate [cytosol] + 2 phosphate [extracellular space]
   Genes: B952_RS08610

67. Galactitol transport via PEP:Pyr PTS (GALTpts)
   galactitol [extracellular space] + Phosphoenolpyruvate [cytosol] -> Galactitol 1-phosphate [cytosol] + Pyruvate [cytosol]
   Genes: B952_RS08735 and B952_RS12765 and B952_RS08730 and B952_RS08725 and unknown gene

68. D-galactose transport via ABC system (GALabc), EC 3.6.3.17
   ATP [cytosol] + D-Galactose [extracellular space] + H2O [cytosol] -> ADP [cytosol] + D-Galactose [cytosol] + H+ [cytosol] + phosphate [cytosol]

69. D-glucosamine transport via PEP:Pyr PTS (GAMpts)
   D-Glucosamine [extracellular space] + Phosphoenolpyruvate [cytosol] -> D-Glucosamine 6-phosphate [cytosol] + Pyruvate [cytosol]
   Genes: unknown gene and B952_RS12765

70. gbbtn[c] ABC transport (GBBTNabc)
   ATP [cytosol] + gamma-butyrobetaine [extracellular space] + H2O [cytosol] -> ADP [cytosol] + gamma-butyrobetaine [cytosol] + H+ [cytosol] + phosphate [cytosol]
   Genes: unknown gene and B952_RS11055 and unknown gene

71. D-gluconate transport via proton symport, reversible (GLCNt2r)
   D-gluconate [extracellular space] + H+ [extracellular space] <-> D-gluconate [cytosol] + H+ [cytosol]
   Genes: B952_RS06555

72. D-glucose transport via ABC system (GLCabc), EC 3.6.3.17
   ATP [cytosol] + D-glucose [extracellular space] + H2O [cytosol] -> ADP [cytosol] + D-glucose [cytosol] + H+ [cytosol] + phosphate [cytosol]
   Genes: B952_RS08570

73. D-glucose transport via PEP:Pyr PTS (GLCpts)
   D-glucose [extracellular space] + Phosphoenolpyruvate [cytosol] -> D-Glucose 6-phosphate [cytosol] + Pyruvate [cytosol]
   Genes: ((B952_RS08450 or B952_RS06725) and (B952_RS06725 or B952_RS08450 or B952_RS14620) and (B952_RS08450 or B952_RS06725)) or ((B952_RS08450 or B952_RS06725) and (B952_RS08450 or B952_RS06725 or B952_RS14620) and B952_RS12765 and (B952_RS06725 or B952_RS08450) and unknown gene) or (B952_RS08710 and B952_RS08710)

74. L-glutamine transport via ABC system (GLNabc), EC 3.6.3.21
   ATP [cytosol] + L-glutamine [extracellular space] + H2O [cytosol] -> ADP [cytosol] + L-glutamine [cytosol] + H+ [cytosol] + phosphate [cytosol]
   Genes: 1224919.3.2584_24.peg

75. L-glutamate transport via ABC system (GLUabc), EC 3.6.3.21
   ATP [cytosol] + L-glutamate [extracellular space] + H2O [cytosol] -> ADP [cytosol] + L-glutamate [cytosol] + H+ [cytosol] + phosphate [cytosol]
   Genes: B952_RS17025

76. L-glutamate transport via proton symport, reversible (GLUt2r)
   L-glutamate [extracellular space] + H+ [extracellular space] <-> L-glutamate [cytosol] + H+ [cytosol]
   Genes: B952_RS05970

77. Glycyl-L-asparagine transport via ABC system (GLYASNabc)
   ATP [cytosol] + Glycyl-L-asparagine [extracellular space] + H2O [cytosol] -> ADP [cytosol] + Glycyl-L-asparagine [cytosol] + H+ [cytosol] + phosphate [cytosol]
   Genes: (B952_RS12320 or B952_RS12300) or (B952_RS12330 or B952_RS12290) or (B952_RS12315 or B952_RS12295) or B952_RS06380 or (B952_RS12310 or B952_RS08685 or B952_RS12305)

78. Glycyl-L-aspartate transport via ABC system (GLYASPabc)
   ATP [cytosol] + Glycyl-L-aspartate [extracellular space] + H2O [cytosol] -> ADP [cytosol] + Glycyl-L-aspartate [cytosol] + H+ [cytosol] + phosphate [cytosol]
   Genes: (B952_RS12300 or B952_RS12320) or (B952_RS12330 or B952_RS12290) or (B952_RS12315 or B952_RS12295) or B952_RS06380 or (B952_RS08685 or B952_RS12310 or B952_RS12305)

79. Glycine betaine transport via ABC system (GLYBabc)
   ATP [cytosol] + glycine betaine [extracellular space] + H2O [cytosol] -> ADP [cytosol] + glycine betaine [cytosol] + H+ [cytosol] + phosphate [cytosol]
   Genes: (B952_RS11055 and unknown genes or B952_RS11055

80. Glycine betaine transport via proton symport, reversible (GLYBt2r)
   glycine betaine [extracellular space] + H+ [extracellular space] <-> glycine betaine [cytosol] + H+ [cytosol]
   Genes: B952_RS05020 or B952_RS14265

81. glycerol-3-phosphate transport in via proton symport irreversible (GLYC3Pti)
   Glycerol 3-phosphate [extracellular space] + H+ [extracellular space] -> Glycerol 3-phosphate [cytosol] + H+ [cytosol]
   Genes: B952_RS09165

82. Gly-Cys ABC transporter (GLYCYSabc)
   ATP [cytosol] + Gly-Cys [extracellular space] + H2O [cytosol] -> ADP [cytosol] + Gly-Cys [cytosol] + H+ [cytosol] + phosphate [cytosol]
   Genes: (B952_RS12300 or B952_RS12320) or (B952_RS12330 or B952_RS12290) or (B952_RS12295 or B952_RS12315) or B952_RS06380 or (B952_RS08685 or B952_RS12310 or B952_RS12305)

83. Glycerol Transport via Channel (GLYCt)
   Glycerol [cytosol] <-> Glycerol [extracellular space]
   Genes: B952_RS14010

84. Glycyl-L-glutamine transport via ABC system (GLYGLNabc)
   ATP [cytosol] + Glycyl-L-glutamine [extracellular space] + H2O [cytosol] -> ADP [cytosol] + Glycyl-L-glutamine [cytosol] + H+ [cytosol] + phosphate [cytosol]
   Genes: (B952_RS12300 or B952_RS12320) or (B952_RS12290 or B952_RS12330) or (B952_RS12315 or B952_RS12295) or B952_RS06380 or (B952_RS12310 or B952_RS08685 or B952_RS12305)

85. Glycyl-L-glutamate transport via ABC system (GLYGLUabc)
   ATP [cytosol] + Glycyl-L-glutamate [extracellular space] + H2O [cytosol] -> ADP [cytosol] + Glycyl-L-glutamate [cytosol] + H+ [cytosol] + phosphate [cytosol]
   Genes: (B952_RS12320 or B952_RS12300) or (B952_RS12330 or B952_RS12290) or (B952_RS12295 or B952_RS12315) or B952_RS06380 or (B952_RS08685 or B952_RS12310 or B952_RS12305)

86. Transport of Glycylleucine by the Apical Pept1 Amino Acid Transporters (GLYLEUPEPT1tc)
   Glycylleucine [extracellular space] + H+ [extracellular space] -> Glycylleucine [cytosol] + H+ [cytosol]
   Genes: (B952_RS12300 or B952_RS12320) or (B952_RS12330 or B952_RS12290) or (B952_RS12295 or B952_RS12315) or B952_RS06380 or (B952_RS12305 or B952_RS12310 or B952_RS08685)

87. Glycyl-L-methionine transport via ABC system (GLYMETabc)
   ATP [cytosol] + Glycyl-L-methionine [extracellular space] + H2O [cytosol] -> ADP [cytosol] + Glycyl-L-methionine [cytosol] + H+ [cytosol] + phosphate [cytosol]
   Genes: (B952_RS12320 or B952_RS12300) or (B952_RS12330 or B952_RS12290) or (B952_RS12315 or B952_RS12295) or B952_RS06380 or (B952_RS12310 or B952_RS08685 or B952_RS12305)

88. Glycyl-L-phenylalanine transport via ABC system (GLYPHEabc)
   ATP [cytosol] + Glycylphenylalanine [extracellular space] + H2O [cytosol] -> ADP [cytosol] + Glycylphenylalanine [cytosol] + H+ [cytosol] + phosphate [cytosol]
   Genes: (B952_RS12300 or B952_RS12320) or (B952_RS12290 or B952_RS12330) or (B952_RS12315 or B952_RS12295) or B952_RS06380 or (B952_RS08685 or B952_RS12310 or B952_RS12305)